One subsystem of AGORA2 Salmonella enterica subsp enterica serovar Agona str 33 A 05, a genome-scale metabolic model of Salmonella enterica subsp enterica serovar Agona str 33 A 05, version 2.01: 17 reactions and 21 genes.

reaction | equation | compartment | EC | gene rule | PMID
1-Phosphatidyl-1D-Myo-Inositol-3, 4-Bisphosphate 4-Phosphohydrolase | H2O + 1-phosphatidyl-1D-myo-inositol 3,4-bisphosphate(5-) -> 1-phosphatidyl-1D-myo-inositol 3-phosphate(3-) + phosphate | cytosol | 3.1.3.66 | SA33_RS26450 | -
Phosphatidylinositol-3, 4, 5-Trisphosphate 3-Phosphatase | H2O + 1-phosphatidyl-1D-myo-inositol 3,4-bisphosphate(5-) -> 1-phosphatidyl-1D-myo-inositol 4-phosphate(3-) + phosphate | cytosol | 3.1.3.67 | WP_000106854.1 | -
ATP:1-phosphatidyl-1D-myo-inositol-4-phosphate 5-phosphotransferase | ATP + 1-phosphatidyl-1D-myo-inositol 4-phosphate(3-) <-> ADP + H+ + phosphatidylinositol 4,5-bisphosphate | cytosol | - | WP_000818621.1 or WP_000983569.1 | -
Phosphatidylinositol-3,4,5-trisphosphate 3-phosphohydrolase | H2O + 1-phosphatidyl-1D-myo-inositol 3,4,5-trisphosphate(7-) <-> phosphatidylinositol 4,5-bisphosphate + phosphate | cytosol | - | WP_000948795.1 | -
Inositol-1, 3-Bisphosphate 3-Phosphatase | H2O + 1D-myo-Inositol 1,3-bisphosphate -> 1D-myo-inositol 1-phosphate(2-) + phosphate | cytosol | 3.1.3.64 | WP_000106854.1 | -
Myo-Inositol 1-Phosphatase | H2O + 1D-myo-inositol 1-phosphate(2-) -> myo-inositol + phosphate | cytosol | 3.1.3.25 | SA33_RS23235 | -
inositol 2 dehydrogenase | myo-inositol + NAD+ -> 2-Inosose + H+ + NADH | cytosol | 1.1.1.18 | WP_000172704.1 or WP_000736098.1 | -
2-Inosose dehydratase | 2-Inosose -> D-2,3-Diketo 4-deoxy-epi-inositol + H2O | cytosol | 4.2.1.44 | SA33_RS26345 | -
D-2,3-Diketo 4-deoxy-epi-inositol dehydratase | D-2,3-Diketo 4-deoxy-epi-inositol + H2O -> 2-deoxy-5-keto-D-gluconic acid + H+ | cytosol | 3.7.1 | SA33_RS26315 | -
5-deoxy-glucuronate isomerase (EC 5.3.1.-) | 5-Deoxy glucuronic acid <-> 2-deoxy-5-keto-D-gluconic acid | cytosol | 5.3.1.30 | WP_000002010.1 or SA33_RS26360 | -
2-Deoxy-5-Keto-D-gluconate kinase | ATP + 2-deoxy-5-keto-D-gluconic acid -> ADP + 6-phosphonato-5-dehydro-2-deoxy-D-gluconate(3-) + H+ | cytosol | 2.7.1.92 | SA33_RS26320 and (SA33_RS26360 or WP_000002010.1) | -
D-2,3-Dikety 4-deoxy-epi-inisitol dehydratase | D-2,3-Diketo 4-deoxy-epi-inositol + H2O -> 5-Deoxy glucuronic acid + H+ | cytosol | 3.7.1.22 | SA33_RS26315 or (WP_001098923.1 or SA33_RS19605) | -
Inositol-1, 4, 5-Trisphosphate 3-Kinase | ATP + 1D-myo-inositol 1,4,5-trisphosphate(6-) -> ADP + H+ + 1D-myo-inositol 1,3,4,5-tetrakisphosphate(8-) | cytosol | - | SA33_RS17385 or WP_000561696.1 | -
Inositol-3, 4-Bisphosphate 4-Phosphatase | H2O + 1D-myo-Inositol 3,4-bisphosphate -> 1D-myo-inositol 3-phosphate(2-) + phosphate | cytosol | 3.1.3.66 | SA33_RS26450 | -
Myo-Inositol 3-Phosphatase | H2O + 1D-myo-inositol 3-phosphate(2-) -> myo-inositol + phosphate | cytosol | 3.1.3.25 | SA33_RS23235 | -
Myo-Inositol 4-Phosphatase | H2O + 1D-myo-inositol 4-phosphate(2-) -> myo-inositol + phosphate | cytosol | 3.1.3.25 | SA33_RS23235 | -
myo-Inositol-hexakisphosphate 6-phosphohydrolase | H2O + myo-inositol hexakisphosphate(12-) <-> myo-inositol 1,3,4,5,6-pentakisphosphate(10-) + phosphate | cytosol | - | SA33_RS23770 or SA33_RS25450 or WP_001132983.1 or SA33_RS29295 | -

Genes: SA33_RS26345, WP_000002010.1, SA33_RS26360, SA33_RS26320, SA33_RS26315, WP_001098923.1, SA33_RS19605, SA33_RS26450, WP_000106854.1, WP_000172704.1, WP_000736098.1, SA33_RS17385, WP_000561696.1, SA33_RS23235, SA33_RS23770, SA33_RS25450, WP_001132983.1, SA33_RS29295, WP_000948795.1, WP_000818621.1, WP_000983569.1

Subsystem: Inositol phosphate metabolism